One subsystem of Generated by homology with MetaCyc database (JunGeng/Microbiota-D3), a genome-scale metabolic model of Clostridium sp.: 7 reactions and 7 genes.

reaction | equation | compartment | EC | gene rule | PMID
4-hydroxy-tetrahydrodipicolinate synthase | L-aspartate 4-semialdehyde + pyruvate → (2S,4S)-4-hydroxy-2,3,4,5-tetrahydrodipicolinate + H+ + H2O | system | 4.3.3.7 | WP_044945265.1 | 20503968
4-hydroxy-tetrahydrodipicolinate reductase | (2S,4S)-4-hydroxy-2,3,4,5-tetrahydrodipicolinate + NADH-P-OR-NOP + H+ → (S)-2,3,4,5-tetrahydrodipicolinate + NAD(P)+ + H2O | system | 1.17.1.8 | WP_044945267.1 | 4378965
L,L-diaminopimelate aminotransferase | 2-oxoglutarate + L,L-diaminopimelate ⇌ (S)-2,3,4,5-tetrahydrodipicolinate + L-glutamate + H+ + H2O | system | 2.6.1.83 | WP_008401227.1 | -
diaminopimelate epimerase | L,L-diaminopimelate ⇌ meso-diaminopimelate | system | 5.1.1.7 | WP_008401226.1 | -
diaminopimelate decarboxylase | meso-diaminopimelate + H+ → CO2 + L-lysine | system | 4.1.1.20 | WP_044945503.1 | -
aspartate kinase;aspartokinase | ATP + L-aspartate → ADP + L-aspartyl-4-phosphate | system | 2.7.2.4 | WP_044944857.1 | -
aspartate semialdehyde dehydrogenase;aspartate-beta-semialdehyde dehydrogenase;aspartate-semialdehyde dehydrogenase | L-aspartate 4-semialdehyde + NADP+ + phosphate ⇌ L-aspartyl-4-phosphate + NADPH + H+ | system | 1.2.1.11 | WP_008402908.1 | -

Subsystem: L-lysine biosynthesis VI